Triacylglycerol biosynthesis in Phaeodactylum tricornutum CCAP 1055/1 (part 1 of 11)
Subsystem of BOFsensitivity_Pt (jdtibochab/sensitivityAnalysis), a genome-scale metabolic model of Phaeodactylum tricornutum CCAP 1055/1. It holds 1121 reactions and 6 genes.

1. Acyl-CoA: diacylglycerol acyltransferase (16:1(9Z)/20:4(5Z,8Z,11Z,14Z)/20:4(5Z,8Z,11Z,14Z))
   1,2-Diacyl-sn-glycerol(16:1(9Z)/20:4(5Z,8Z,11Z,14Z)) + C20:4-CoA → Coenzyme A + Triacylglycerol (16:1(9Z)/20:4(5Z,8Z,11Z,14Z)/20:4(5Z,8Z,11Z,14Z))  (cytosol)
   Genes: PHATRDRAFT_9794 or PHATRDRAFT_49462 or PHATRDRAFT_49544 or PHATRDRAFT_31662

2. Acyl-CoA: diacylglycerol acyltransferase (16:1(9Z)/14:0/18:3(6Z,9Z,12Z))
   Gamma-linolenoyl-CoA + 1,2-Diacyl-sn-glycerol(16:1(9Z)/14:0) → Coenzyme A + Triacylglycerol (16:1(9Z)/14:0/18:3(6Z,9Z,12Z))  (cytosol)
   Genes: PHATRDRAFT_9794 or PHATRDRAFT_49462 or PHATRDRAFT_49544 or PHATRDRAFT_31662

3. Acyl-CoA: diacylglycerol acyltransferase (16:0/16:0/18:3(6Z,9Z,12Z))
   Gamma-linolenoyl-CoA + 1,2-Diacyl-sn-glycerol (dihexadecanoyl, n-C16:0) → Coenzyme A + Triacylglycerol (16:0/16:0/18:3(6Z,9Z,12Z))  (cytosol)
   Genes: PHATRDRAFT_9794 or PHATRDRAFT_49462 or PHATRDRAFT_49544 or PHATRDRAFT_31662

4. Acyl-CoA: diacylglycerol acyltransferase (14:0/20:4(5Z,8Z,11Z,14Z)/16:1(9Z))
   Hexadecenoyl-CoA (n-C16:1CoA) + 1,2-Diacyl-sn-glycerol(14:0/20:4(5Z,8Z,11Z,14Z)) → Coenzyme A + Triacylglycerol (14:0/20:4(5Z,8Z,11Z,14Z)/16:1(9Z))  (cytosol)
   Genes: PHATRDRAFT_9794 or PHATRDRAFT_49462 or PHATRDRAFT_49544 or PHATRDRAFT_31662

5. Acyl-CoA: diacylglycerol acyltransferase (18:1(9Z)/16:1(9Z)/18:1(9Z))
   Octadecenoyl-CoA (n-C18:1CoA) + 1,2-Diacyl-sn-glycerol (1-(9Z)-octadecenoyl,2-(9Z)-hexadecenoyl, 18:1(9Z)/16:1(9Z)) → Coenzyme A + Triacylglycerol (18:1(9Z)/16:1(9Z)/18:1(9Z))  (cytosol)
   Genes: PHATRDRAFT_9794 or PHATRDRAFT_49462 or PHATRDRAFT_49544 or PHATRDRAFT_31662

6. Acyl-CoA: diacylglycerol acyltransferase (18:1(9Z)/16:0/16:0)
   Palmitoyl-CoA (n-C16:0CoA) + 1,2-Diacyl-sn-glycerol (1-(9Z)-octadecenoyl,2-hexadecanoyl, 18:1(9Z)/16:0) → Coenzyme A + Triacylglycerol (18:1(9Z)/16:0/16:0)  (cytosol)
   Genes: PHATRDRAFT_9794 or PHATRDRAFT_49462 or PHATRDRAFT_49544 or PHATRDRAFT_31662

7. Acyl-CoA: diacylglycerol acyltransferase (16:0/20:4(5Z,8Z,11Z,14Z)/16:0)
   Palmitoyl-CoA (n-C16:0CoA) + 1,2-Diacyl-sn-glycerol(16:0/20:4(5Z,8Z,11Z,14Z)) → Coenzyme A + Triacylglycerol (16:0/20:4(5Z,8Z,11Z,14Z)/16:0)  (cytosol)
   Genes: PHATRDRAFT_9794 or PHATRDRAFT_49462 or PHATRDRAFT_49544 or PHATRDRAFT_31662

8. Acyl-CoA: diacylglycerol acyltransferase (16:1(9Z)/14:0/18:2(9Z,12Z))
   Linoleic coenzyme A + 1,2-Diacyl-sn-glycerol(16:1(9Z)/14:0) → Coenzyme A + Triacylglycerol (16:1(9Z)/14:0/18:2(9Z,12Z))  (cytosol)
   Genes: PHATRDRAFT_9794 or PHATRDRAFT_49462 or PHATRDRAFT_49544 or PHATRDRAFT_31662

9. Acyl-CoA: diacylglycerol acyltransferase (16:0/16:0/18:2(9Z,12Z))
   Linoleic coenzyme A + 1,2-Diacyl-sn-glycerol (dihexadecanoyl, n-C16:0) → Coenzyme A + Triacylglycerol (16:0/16:0/18:2(9Z,12Z))  (cytosol)
   Genes: PHATRDRAFT_9794 or PHATRDRAFT_49462 or PHATRDRAFT_49544 or PHATRDRAFT_31662

10. Acyl-CoA: diacylglycerol acyltransferase (18:2(9Z,12Z)/20:5(5Z,8Z,11Z,14Z,17Z)/20:4(5Z,8Z,11Z,14Z))
   1,2-Diacyl-sn-glycerol(18:2(9Z,12Z)/20:5(5Z,8Z,11Z,14Z,17Z)) + C20:4-CoA → Coenzyme A + Triacylglycerol (18:2(9Z,12Z)/20:5(5Z,8Z,11Z,14Z,17Z)/20:4(5Z,8Z,11Z,14Z))  (cytosol)
   Genes: PHATRDRAFT_9794 or PHATRDRAFT_49462 or PHATRDRAFT_49544 or PHATRDRAFT_31662

11. Acyl-CoA: diacylglycerol acyltransferase (18:2(9Z,12Z)/20:5(5Z,8Z,11Z,14Z,17Z)/18:2(9Z,12Z))
   Linoleic coenzyme A + 1,2-Diacyl-sn-glycerol(18:2(9Z,12Z)/20:5(5Z,8Z,11Z,14Z,17Z)) → Coenzyme A + Triacylglycerol (18:2(9Z,12Z)/20:5(5Z,8Z,11Z,14Z,17Z)/18:2(9Z,12Z))  (cytosol)
   Genes: PHATRDRAFT_9794 or PHATRDRAFT_49462 or PHATRDRAFT_49544 or PHATRDRAFT_31662

12. Acyl-CoA: diacylglycerol acyltransferase (18:2(9Z,12Z)/20:5(5Z,8Z,11Z,14Z,17Z)/18:3(6Z,9Z,12Z))
   Gamma-linolenoyl-CoA + 1,2-Diacyl-sn-glycerol(18:2(9Z,12Z)/20:5(5Z,8Z,11Z,14Z,17Z)) → Coenzyme A + Triacylglycerol (18:2(9Z,12Z)/20:5(5Z,8Z,11Z,14Z,17Z)/18:3(6Z,9Z,12Z))  (cytosol)
   Genes: PHATRDRAFT_9794 or PHATRDRAFT_49462 or PHATRDRAFT_49544 or PHATRDRAFT_31662

13. Acyl-CoA: diacylglycerol acyltransferase (14:0/14:0/16:1(9Z))
   Hexadecenoyl-CoA (n-C16:1CoA) + 1,2-Diacyl-sn-glycerol (ditetradecanoyl, n-C14:0) → Coenzyme A + Triacylglycerol (14:0/14:0/16:1(9Z))  (cytosol)
   Genes: PHATRDRAFT_9794 or PHATRDRAFT_49462 or PHATRDRAFT_49544 or PHATRDRAFT_31662

14. Acyl-CoA: diacylglycerol acyltransferase (16:0/14:0/16:0)
   Palmitoyl-CoA (n-C16:0CoA) + 1,2-Diacyl-sn-glycerol(16:0/14:0) → Coenzyme A + Triacylglycerol (16:0/14:0/16:0)  (cytosol)
   Genes: PHATRDRAFT_9794 or PHATRDRAFT_49462 or PHATRDRAFT_49544 or PHATRDRAFT_31662

15. Acyl-CoA: diacylglycerol acyltransferase (22:6(4Z,7Z,10Z,13Z,16Z,19Z)/20:5(5Z,8Z,11Z,14Z,17Z)/20:4(5Z,8Z,11Z,14Z))
   1,2-Diacyl-sn-glycerol(22:6(4Z,7Z,10Z,13Z,16Z,19Z)/20:5(5Z,8Z,11Z,14Z,17Z)) + C20:4-CoA → Coenzyme A + Triacylglycerol (22:6(4Z,7Z,10Z,13Z,16Z,19Z)/20:5(5Z,8Z,11Z,14Z,17Z)/20:4(5Z,8Z,11Z,14Z))  (cytosol)
   Genes: PHATRDRAFT_9794 or PHATRDRAFT_49462 or PHATRDRAFT_49544 or PHATRDRAFT_31662

16. Acyl-CoA: diacylglycerol acyltransferase (22:6(4Z,7Z,10Z,13Z,16Z,19Z)/20:5(5Z,8Z,11Z,14Z,17Z)/22:6(4Z,7Z,10Z,13Z,16Z,19Z))
   Cervonyl coenzyme A + 1,2-Diacyl-sn-glycerol(22:6(4Z,7Z,10Z,13Z,16Z,19Z)/20:5(5Z,8Z,11Z,14Z,17Z)) → Coenzyme A + Triacylglycerol (22:6(4Z,7Z,10Z,13Z,16Z,19Z)/20:5(5Z,8Z,11Z,14Z,17Z)/22:6(4Z,7Z,10Z,13Z,16Z,19Z))  (cytosol)
   Genes: PHATRDRAFT_9794 or PHATRDRAFT_49462 or PHATRDRAFT_49544 or PHATRDRAFT_31662

17. Acyl-CoA: diacylglycerol acyltransferase (14:0/20:5(5Z,8Z,11Z,14Z,17Z)/18:3(6Z,9Z,12Z))
   Gamma-linolenoyl-CoA + 1,2-Diacyl-sn-glycerol(14:0/20:5(5Z,8Z,11Z,14Z,17Z)) → Coenzyme A + Triacylglycerol (14:0/20:5(5Z,8Z,11Z,14Z,17Z)/18:3(6Z,9Z,12Z))  (cytosol)
   Genes: PHATRDRAFT_9794 or PHATRDRAFT_49462 or PHATRDRAFT_49544 or PHATRDRAFT_31662

18. Acyl-CoA: diacylglycerol acyltransferase (16:0/16:1(9Z)/18:3(6Z,9Z,12Z))
   Gamma-linolenoyl-CoA + 1,2-Diacyl-sn-glycerol(16:0/16:1(9Z)) → Coenzyme A + Triacylglycerol (16:0/16:1(9Z)/18:3(6Z,9Z,12Z))  (cytosol)
   Genes: PHATRDRAFT_9794 or PHATRDRAFT_49462 or PHATRDRAFT_49544 or PHATRDRAFT_31662

19. Acyl-CoA: diacylglycerol acyltransferase (18:2(9Z,12Z)/16:0/16:1(9Z))
   Hexadecenoyl-CoA (n-C16:1CoA) + 1,2-Diacyl-sn-glycerol(18:2(9Z,12Z)/16:0) → Coenzyme A + Triacylglycerol (18:2(9Z,12Z)/16:0/16:1(9Z))  (cytosol)
   Genes: PHATRDRAFT_9794 or PHATRDRAFT_49462 or PHATRDRAFT_49544 or PHATRDRAFT_31662

20. Acyl-CoA: diacylglycerol acyltransferase (14:0/20:5(5Z,8Z,11Z,14Z,17Z)/22:6(4Z,7Z,10Z,13Z,16Z,19Z))
   Cervonyl coenzyme A + 1,2-Diacyl-sn-glycerol(14:0/20:5(5Z,8Z,11Z,14Z,17Z)) → Coenzyme A + Triacylglycerol (14:0/20:5(5Z,8Z,11Z,14Z,17Z)/22:6(4Z,7Z,10Z,13Z,16Z,19Z))  (cytosol)
   Genes: PHATRDRAFT_9794 or PHATRDRAFT_49462 or PHATRDRAFT_49544 or PHATRDRAFT_31662

21. Acyl-CoA: diacylglycerol acyltransferase (14:0/20:5(5Z,8Z,11Z,14Z,17Z)/18:2(9Z,12Z))
   Linoleic coenzyme A + 1,2-Diacyl-sn-glycerol(14:0/20:5(5Z,8Z,11Z,14Z,17Z)) → Coenzyme A + Triacylglycerol (14:0/20:5(5Z,8Z,11Z,14Z,17Z)/18:2(9Z,12Z))  (cytosol)
   Genes: PHATRDRAFT_9794 or PHATRDRAFT_49462 or PHATRDRAFT_49544 or PHATRDRAFT_31662

22. Acyl-CoA: diacylglycerol acyltransferase (18:1(9Z)/20:5(5Z,8Z,11Z,14Z,17Z)/22:6(4Z,7Z,10Z,13Z,16Z,19Z))
   Cervonyl coenzyme A + 1,2-Diacyl-sn-glycerol(18:1(9Z)/20:5(5Z,8Z,11Z,14Z,17Z)) → Coenzyme A + Triacylglycerol (18:1(9Z)/20:5(5Z,8Z,11Z,14Z,17Z)/22:6(4Z,7Z,10Z,13Z,16Z,19Z))  (cytosol)
   Genes: PHATRDRAFT_9794 or PHATRDRAFT_49462 or PHATRDRAFT_49544 or PHATRDRAFT_31662

23. Acyl-CoA: diacylglycerol acyltransferase (16:1(9Z)/16:0/18:2(9Z,12Z))
   Linoleic coenzyme A + 1,2-Diacyl-sn-glycerol(16:1(9Z)/16:0) → Coenzyme A + Triacylglycerol (16:1(9Z)/16:0/18:2(9Z,12Z))  (cytosol)
   Genes: PHATRDRAFT_9794 or PHATRDRAFT_49462 or PHATRDRAFT_49544 or PHATRDRAFT_31662

24. Acyl-CoA: diacylglycerol acyltransferase (14:0/20:5(5Z,8Z,11Z,14Z,17Z)/20:4(5Z,8Z,11Z,14Z))
   1,2-Diacyl-sn-glycerol(14:0/20:5(5Z,8Z,11Z,14Z,17Z)) + C20:4-CoA → Coenzyme A + Triacylglycerol (14:0/20:5(5Z,8Z,11Z,14Z,17Z)/20:4(5Z,8Z,11Z,14Z))  (cytosol)
   Genes: PHATRDRAFT_9794 or PHATRDRAFT_49462 or PHATRDRAFT_49544 or PHATRDRAFT_31662

25. Acyl-CoA: diacylglycerol acyltransferase (14:0/20:5(5Z,8Z,11Z,14Z,17Z)/14:0)
   Tetradecanoyl-CoA (n-C14:0CoA) + 1,2-Diacyl-sn-glycerol(14:0/20:5(5Z,8Z,11Z,14Z,17Z)) → Coenzyme A + Triacylglycerol (14:0/20:5(5Z,8Z,11Z,14Z,17Z)/14:0)  (cytosol)
   Genes: PHATRDRAFT_9794 or PHATRDRAFT_49462 or PHATRDRAFT_49544 or PHATRDRAFT_31662

26. Acyl-CoA: diacylglycerol acyltransferase (18:1(9Z)/16:0/16:1(9Z))
   Hexadecenoyl-CoA (n-C16:1CoA) + 1,2-Diacyl-sn-glycerol (1-(9Z)-octadecenoyl,2-hexadecanoyl, 18:1(9Z)/16:0) → Coenzyme A + Triacylglycerol (18:1(9Z)/16:0/16:1(9Z))  (cytosol)
   Genes: PHATRDRAFT_9794 or PHATRDRAFT_49462 or PHATRDRAFT_49544 or PHATRDRAFT_31662

27. Acyl-CoA: diacylglycerol acyltransferase (16:1(9Z)/20:4(5Z,8Z,11Z,14Z)/16:0)
   Palmitoyl-CoA (n-C16:0CoA) + 1,2-Diacyl-sn-glycerol(16:1(9Z)/20:4(5Z,8Z,11Z,14Z)) → Coenzyme A + Triacylglycerol (16:1(9Z)/20:4(5Z,8Z,11Z,14Z)/16:0)  (cytosol)
   Genes: PHATRDRAFT_9794 or PHATRDRAFT_49462 or PHATRDRAFT_49544 or PHATRDRAFT_31662

28. Acyl-CoA: diacylglycerol acyltransferase (16:1(9Z)/14:0/16:0)
   Palmitoyl-CoA (n-C16:0CoA) + 1,2-Diacyl-sn-glycerol(16:1(9Z)/14:0) → Coenzyme A + Triacylglycerol (16:1(9Z)/14:0/16:0)  (cytosol)
   Genes: PHATRDRAFT_9794 or PHATRDRAFT_49462 or PHATRDRAFT_49544 or PHATRDRAFT_31662

29. Acyl-CoA: diacylglycerol acyltransferase (16:0/16:0/16:0)
   Palmitoyl-CoA (n-C16:0CoA) + 1,2-Diacyl-sn-glycerol (dihexadecanoyl, n-C16:0) → Coenzyme A + Triacylglycerol (16:0/16:0/16:0)  (cytosol)
   Genes: PHATRDRAFT_9794 or PHATRDRAFT_49462 or PHATRDRAFT_49544 or PHATRDRAFT_31662

30. Acyl-CoA: diacylglycerol acyltransferase (16:0/20:5(5Z,8Z,11Z,14Z,17Z)/20:4(5Z,8Z,11Z,14Z))
   1,2-Diacyl-sn-glycerol(16:0/20:5(5Z,8Z,11Z,14Z,17Z)) + C20:4-CoA → Coenzyme A + Triacylglycerol (16:0/20:5(5Z,8Z,11Z,14Z,17Z)/20:4(5Z,8Z,11Z,14Z))  (cytosol)
   Genes: PHATRDRAFT_9794 or PHATRDRAFT_49462 or PHATRDRAFT_49544 or PHATRDRAFT_31662

31. Acyl-CoA: diacylglycerol acyltransferase (16:0/20:5(5Z,8Z,11Z,14Z,17Z)/18:3(6Z,9Z,12Z))
   Gamma-linolenoyl-CoA + 1,2-Diacyl-sn-glycerol(16:0/20:5(5Z,8Z,11Z,14Z,17Z)) → Coenzyme A + Triacylglycerol (16:0/20:5(5Z,8Z,11Z,14Z,17Z)/18:3(6Z,9Z,12Z))  (cytosol)
   Genes: PHATRDRAFT_9794 or PHATRDRAFT_49462 or PHATRDRAFT_49544 or PHATRDRAFT_31662

32. Acyl-CoA: diacylglycerol acyltransferase (16:1(9Z)/16:1(9Z)/18:3(6Z,9Z,12Z))
   Gamma-linolenoyl-CoA + 1,2-Diacyl-sn-glycerol (dihexadec-9-enoyl, n-C16:1) → Coenzyme A + Triacylglycerol (16:1(9Z)/16:1(9Z)/18:3(6Z,9Z,12Z))  (cytosol)
   Genes: PHATRDRAFT_9794 or PHATRDRAFT_49462 or PHATRDRAFT_49544 or PHATRDRAFT_31662

33. Acyl-CoA: diacylglycerol acyltransferase (16:0/20:5(5Z,8Z,11Z,14Z,17Z)/22:6(4Z,7Z,10Z,13Z,16Z,19Z))
   Cervonyl coenzyme A + 1,2-Diacyl-sn-glycerol(16:0/20:5(5Z,8Z,11Z,14Z,17Z)) → Coenzyme A + Triacylglycerol (16:0/20:5(5Z,8Z,11Z,14Z,17Z)/22:6(4Z,7Z,10Z,13Z,16Z,19Z))  (cytosol)
   Genes: PHATRDRAFT_9794 or PHATRDRAFT_49462 or PHATRDRAFT_49544 or PHATRDRAFT_31662

34. Acyl-CoA: diacylglycerol acyltransferase (16:0/20:5(5Z,8Z,11Z,14Z,17Z)/18:2(9Z,12Z))
   Linoleic coenzyme A + 1,2-Diacyl-sn-glycerol(16:0/20:5(5Z,8Z,11Z,14Z,17Z)) → Coenzyme A + Triacylglycerol (16:0/20:5(5Z,8Z,11Z,14Z,17Z)/18:2(9Z,12Z))  (cytosol)
   Genes: PHATRDRAFT_9794 or PHATRDRAFT_49462 or PHATRDRAFT_49544 or PHATRDRAFT_31662

35. Acyl-CoA: diacylglycerol acyltransferase (16:1(9Z)/16:1(9Z)/18:2(9Z,12Z))
   Linoleic coenzyme A + 1,2-Diacyl-sn-glycerol (dihexadec-9-enoyl, n-C16:1) → Coenzyme A + Triacylglycerol (16:1(9Z)/16:1(9Z)/18:2(9Z,12Z))  (cytosol)
   Genes: PHATRDRAFT_9794 or PHATRDRAFT_49462 or PHATRDRAFT_49544 or PHATRDRAFT_31662

36. Acyl-CoA: diacylglycerol acyltransferase (14:0/20:5(5Z,8Z,11Z,14Z,17Z)/16:0)
   Palmitoyl-CoA (n-C16:0CoA) + 1,2-Diacyl-sn-glycerol(14:0/20:5(5Z,8Z,11Z,14Z,17Z)) → Coenzyme A + Triacylglycerol (14:0/20:5(5Z,8Z,11Z,14Z,17Z)/16:0)  (cytosol)
   Genes: PHATRDRAFT_9794 or PHATRDRAFT_49462 or PHATRDRAFT_49544 or PHATRDRAFT_31662

37. Acyl-CoA: diacylglycerol acyltransferase (18:1(9Z)/16:1(9Z)/16:1(9Z))
   Hexadecenoyl-CoA (n-C16:1CoA) + 1,2-Diacyl-sn-glycerol (1-(9Z)-octadecenoyl,2-(9Z)-hexadecenoyl, 18:1(9Z)/16:1(9Z)) → Coenzyme A + Triacylglycerol (18:1(9Z)/16:1(9Z)/16:1(9Z))  (cytosol)
   Genes: PHATRDRAFT_9794 or PHATRDRAFT_49462 or PHATRDRAFT_49544 or PHATRDRAFT_31662

38. Acyl-CoA: diacylglycerol acyltransferase (16:1(9Z)/20:4(5Z,8Z,11Z,14Z)/16:1(9Z))
   Hexadecenoyl-CoA (n-C16:1CoA) + 1,2-Diacyl-sn-glycerol(16:1(9Z)/20:4(5Z,8Z,11Z,14Z)) → Coenzyme A + Triacylglycerol (16:1(9Z)/20:4(5Z,8Z,11Z,14Z)/16:1(9Z))  (cytosol)
   Genes: PHATRDRAFT_9794 or PHATRDRAFT_49462 or PHATRDRAFT_49544 or PHATRDRAFT_31662

39. Acyl-CoA: diacylglycerol acyltransferase (16:0/16:1(9Z)/16:0)
   Palmitoyl-CoA (n-C16:0CoA) + 1,2-Diacyl-sn-glycerol(16:0/16:1(9Z)) → Coenzyme A + Triacylglycerol (16:0/16:1(9Z)/16:0)  (cytosol)
   Genes: PHATRDRAFT_9794 or PHATRDRAFT_49462 or PHATRDRAFT_49544 or PHATRDRAFT_31662

40. Acyl-CoA: diacylglycerol acyltransferase (16:1(9Z)/14:0/16:1(9Z))
   Hexadecenoyl-CoA (n-C16:1CoA) + 1,2-Diacyl-sn-glycerol(16:1(9Z)/14:0) → Coenzyme A + Triacylglycerol (16:1(9Z)/14:0/16:1(9Z))  (cytosol)
   Genes: PHATRDRAFT_9794 or PHATRDRAFT_49462 or PHATRDRAFT_49544 or PHATRDRAFT_31662

41. Acyl-CoA: diacylglycerol acyltransferase (16:1(9Z)/20:5(5Z,8Z,11Z,14Z,17Z)/18:3(6Z,9Z,12Z))
   Gamma-linolenoyl-CoA + 1,2-Diacyl-sn-glycerol(16:1(9Z)/20:5(5Z,8Z,11Z,14Z,17Z)) → Coenzyme A + Triacylglycerol (16:1(9Z)/20:5(5Z,8Z,11Z,14Z,17Z)/18:3(6Z,9Z,12Z))  (cytosol)
   Genes: PHATRDRAFT_9794 or PHATRDRAFT_49462 or PHATRDRAFT_49544 or PHATRDRAFT_31662

42. Acyl-CoA: diacylglycerol acyltransferase (16:1(9Z)/20:5(5Z,8Z,11Z,14Z,17Z)/20:4(5Z,8Z,11Z,14Z))
   1,2-Diacyl-sn-glycerol(16:1(9Z)/20:5(5Z,8Z,11Z,14Z,17Z)) + C20:4-CoA → Coenzyme A + Triacylglycerol (16:1(9Z)/20:5(5Z,8Z,11Z,14Z,17Z)/20:4(5Z,8Z,11Z,14Z))  (cytosol)
   Genes: PHATRDRAFT_9794 or PHATRDRAFT_49462 or PHATRDRAFT_49544 or PHATRDRAFT_31662

43. Acyl-CoA: diacylglycerol acyltransferase (16:1(9Z)/20:5(5Z,8Z,11Z,14Z,17Z)/22:6(4Z,7Z,10Z,13Z,16Z,19Z))
   Cervonyl coenzyme A + 1,2-Diacyl-sn-glycerol(16:1(9Z)/20:5(5Z,8Z,11Z,14Z,17Z)) → Coenzyme A + Triacylglycerol (16:1(9Z)/20:5(5Z,8Z,11Z,14Z,17Z)/22:6(4Z,7Z,10Z,13Z,16Z,19Z))  (cytosol)
   Genes: PHATRDRAFT_9794 or PHATRDRAFT_49462 or PHATRDRAFT_49544 or PHATRDRAFT_31662

44. Acyl-CoA: diacylglycerol acyltransferase (16:1(9Z)/20:5(5Z,8Z,11Z,14Z,17Z)/18:2(9Z,12Z))
   Linoleic coenzyme A + 1,2-Diacyl-sn-glycerol(16:1(9Z)/20:5(5Z,8Z,11Z,14Z,17Z)) → Coenzyme A + Triacylglycerol (16:1(9Z)/20:5(5Z,8Z,11Z,14Z,17Z)/18:2(9Z,12Z))  (cytosol)
   Genes: PHATRDRAFT_9794 or PHATRDRAFT_49462 or PHATRDRAFT_49544 or PHATRDRAFT_31662

45. Acyl-CoA: diacylglycerol acyltransferase (16:1(9Z)/20:5(5Z,8Z,11Z,14Z,17Z)/18:1(9Z))
   Octadecenoyl-CoA (n-C18:1CoA) + 1,2-Diacyl-sn-glycerol(16:1(9Z)/20:5(5Z,8Z,11Z,14Z,17Z)) → Coenzyme A + Triacylglycerol (16:1(9Z)/20:5(5Z,8Z,11Z,14Z,17Z)/18:1(9Z))  (cytosol)
   Genes: PHATRDRAFT_9794 or PHATRDRAFT_49462 or PHATRDRAFT_49544 or PHATRDRAFT_31662

46. Acyl-CoA: diacylglycerol acyltransferase (14:0/20:5(5Z,8Z,11Z,14Z,17Z)/16:1(9Z))
   Hexadecenoyl-CoA (n-C16:1CoA) + 1,2-Diacyl-sn-glycerol(14:0/20:5(5Z,8Z,11Z,14Z,17Z)) → Coenzyme A + Triacylglycerol (14:0/20:5(5Z,8Z,11Z,14Z,17Z)/16:1(9Z))  (cytosol)
   Genes: PHATRDRAFT_9794 or PHATRDRAFT_49462 or PHATRDRAFT_49544 or PHATRDRAFT_31662

47. Acyl-CoA: diacylglycerol acyltransferase (16:0/20:5(5Z,8Z,11Z,14Z,17Z)/16:0)
   Palmitoyl-CoA (n-C16:0CoA) + 1,2-Diacyl-sn-glycerol(16:0/20:5(5Z,8Z,11Z,14Z,17Z)) → Coenzyme A + Triacylglycerol (16:0/20:5(5Z,8Z,11Z,14Z,17Z)/16:0)  (cytosol)
   Genes: PHATRDRAFT_9794 or PHATRDRAFT_49462 or PHATRDRAFT_49544 or PHATRDRAFT_31662

48. Acyl-CoA: diacylglycerol acyltransferase (16:0/16:1(9Z)/16:1(9Z))
   Hexadecenoyl-CoA (n-C16:1CoA) + 1,2-Diacyl-sn-glycerol(16:0/16:1(9Z)) → Coenzyme A + Triacylglycerol (16:0/16:1(9Z)/16:1(9Z))  (cytosol)
   Genes: PHATRDRAFT_9794 or PHATRDRAFT_49462 or PHATRDRAFT_49544 or PHATRDRAFT_31662

49. Acyl-CoA: diacylglycerol acyltransferase (20:5(5Z,8Z,11Z,14Z,17Z)/20:5(5Z,8Z,11Z,14Z,17Z)/18:2(9Z,12Z))
   Linoleic coenzyme A + 1,2-Diacyl-sn-glycerol(20:5(5Z,8Z,11Z,14Z,17Z)/20:5(5Z,8Z,11Z,14Z,17Z)) → Coenzyme A + Triacylglycerol (20:5(5Z,8Z,11Z,14Z,17Z)/20:5(5Z,8Z,11Z,14Z,17Z)/18:2(9Z,12Z))  (cytosol)
   Genes: PHATRDRAFT_9794 or PHATRDRAFT_49462 or PHATRDRAFT_49544 or PHATRDRAFT_31662

50. Acyl-CoA: diacylglycerol acyltransferase (20:5(5Z,8Z,11Z,14Z,17Z)/20:5(5Z,8Z,11Z,14Z,17Z)/18:3(6Z,9Z,12Z))
   Gamma-linolenoyl-CoA + 1,2-Diacyl-sn-glycerol(20:5(5Z,8Z,11Z,14Z,17Z)/20:5(5Z,8Z,11Z,14Z,17Z)) → Coenzyme A + Triacylglycerol (20:5(5Z,8Z,11Z,14Z,17Z)/20:5(5Z,8Z,11Z,14Z,17Z)/18:3(6Z,9Z,12Z))  (cytosol)
   Genes: PHATRDRAFT_9794 or PHATRDRAFT_49462 or PHATRDRAFT_49544 or PHATRDRAFT_31662

51. Acyl-CoA: diacylglycerol acyltransferase (20:5(5Z,8Z,11Z,14Z,17Z)/20:5(5Z,8Z,11Z,14Z,17Z)/22:6(4Z,7Z,10Z,13Z,16Z,19Z))
   Cervonyl coenzyme A + 1,2-Diacyl-sn-glycerol(20:5(5Z,8Z,11Z,14Z,17Z)/20:5(5Z,8Z,11Z,14Z,17Z)) → Coenzyme A + Triacylglycerol (20:5(5Z,8Z,11Z,14Z,17Z)/20:5(5Z,8Z,11Z,14Z,17Z)/22:6(4Z,7Z,10Z,13Z,16Z,19Z))  (cytosol)
   Genes: PHATRDRAFT_9794 or PHATRDRAFT_49462 or PHATRDRAFT_49544 or PHATRDRAFT_31662

52. Acyl-CoA: diacylglycerol acyltransferase (14:0/20:5(5Z,8Z,11Z,14Z,17Z)/20:5(5Z,8Z,11Z,14Z,17Z))
   Timnodonyl coenzyme A + 1,2-Diacyl-sn-glycerol(14:0/20:5(5Z,8Z,11Z,14Z,17Z)) → Coenzyme A + Triacylglycerol (14:0/20:5(5Z,8Z,11Z,14Z,17Z)/20:5(5Z,8Z,11Z,14Z,17Z))  (cytosol)
   Genes: PHATRDRAFT_9794 or PHATRDRAFT_49462 or PHATRDRAFT_49544 or PHATRDRAFT_31662

53. Acyl-CoA: diacylglycerol acyltransferase (18:1(9Z)/20:5(5Z,8Z,11Z,14Z,17Z)/20:5(5Z,8Z,11Z,14Z,17Z))
   Timnodonyl coenzyme A + 1,2-Diacyl-sn-glycerol(18:1(9Z)/20:5(5Z,8Z,11Z,14Z,17Z)) → Coenzyme A + Triacylglycerol (18:1(9Z)/20:5(5Z,8Z,11Z,14Z,17Z)/20:5(5Z,8Z,11Z,14Z,17Z))  (cytosol)
   Genes: PHATRDRAFT_9794 or PHATRDRAFT_49462 or PHATRDRAFT_49544 or PHATRDRAFT_31662

54. Acyl-CoA: diacylglycerol acyltransferase (16:1(9Z)/20:5(5Z,8Z,11Z,14Z,17Z)/16:0)
   Palmitoyl-CoA (n-C16:0CoA) + 1,2-Diacyl-sn-glycerol(16:1(9Z)/20:5(5Z,8Z,11Z,14Z,17Z)) → Coenzyme A + Triacylglycerol (16:1(9Z)/20:5(5Z,8Z,11Z,14Z,17Z)/16:0)  (cytosol)
   Genes: PHATRDRAFT_9794 or PHATRDRAFT_49462 or PHATRDRAFT_49544 or PHATRDRAFT_31662

55. Acyl-CoA: diacylglycerol acyltransferase (20:5(5Z,8Z,11Z,14Z,17Z)/20:5(5Z,8Z,11Z,14Z,17Z)/16:0)
   Palmitoyl-CoA (n-C16:0CoA) + 1,2-Diacyl-sn-glycerol(20:5(5Z,8Z,11Z,14Z,17Z)/20:5(5Z,8Z,11Z,14Z,17Z)) → Coenzyme A + Triacylglycerol (20:5(5Z,8Z,11Z,14Z,17Z)/20:5(5Z,8Z,11Z,14Z,17Z)/16:0)  (cytosol)
   Genes: PHATRDRAFT_9794 or PHATRDRAFT_49462 or PHATRDRAFT_49544 or PHATRDRAFT_31662

56. Acyl-CoA: diacylglycerol acyltransferase (16:0/20:5(5Z,8Z,11Z,14Z,17Z)/20:5(5Z,8Z,11Z,14Z,17Z))
   Timnodonyl coenzyme A + 1,2-Diacyl-sn-glycerol(16:0/20:5(5Z,8Z,11Z,14Z,17Z)) → Coenzyme A + Triacylglycerol (16:0/20:5(5Z,8Z,11Z,14Z,17Z)/20:5(5Z,8Z,11Z,14Z,17Z))  (cytosol)
   Genes: PHATRDRAFT_9794 or PHATRDRAFT_49462 or PHATRDRAFT_49544 or PHATRDRAFT_31662

57. Acyl-CoA: diacylglycerol acyltransferase (16:1(9Z)/20:5(5Z,8Z,11Z,14Z,17Z)/16:1(9Z))
   Hexadecenoyl-CoA (n-C16:1CoA) + 1,2-Diacyl-sn-glycerol(16:1(9Z)/20:5(5Z,8Z,11Z,14Z,17Z)) → Coenzyme A + Triacylglycerol (16:1(9Z)/20:5(5Z,8Z,11Z,14Z,17Z)/16:1(9Z))  (cytosol)
   Genes: PHATRDRAFT_9794 or PHATRDRAFT_49462 or PHATRDRAFT_49544 or PHATRDRAFT_31662

58. Acyl-CoA: diacylglycerol acyltransferase (16:1(9Z)/16:1(9Z)/16:1(9Z))
   Hexadecenoyl-CoA (n-C16:1CoA) + 1,2-Diacyl-sn-glycerol (dihexadec-9-enoyl, n-C16:1) → Coenzyme A + Triacylglycerol (16:1(9Z)/16:1(9Z)/16:1(9Z))  (cytosol)
   Genes: PHATRDRAFT_9794 or PHATRDRAFT_49462 or PHATRDRAFT_49544 or PHATRDRAFT_31662

59. Acyl-CoA: diacylglycerol acyltransferase (16:1(9Z)/20:5(5Z,8Z,11Z,14Z,17Z)/20:5(5Z,8Z,11Z,14Z,17Z))
   Timnodonyl coenzyme A + 1,2-Diacyl-sn-glycerol(16:1(9Z)/20:5(5Z,8Z,11Z,14Z,17Z)) → Coenzyme A + Triacylglycerol (16:1(9Z)/20:5(5Z,8Z,11Z,14Z,17Z)/20:5(5Z,8Z,11Z,14Z,17Z))  (cytosol)
   Genes: PHATRDRAFT_9794 or PHATRDRAFT_49462 or PHATRDRAFT_49544 or PHATRDRAFT_31662

60. Acyl-CoA: diacylglycerol acyltransferase (20:5(5Z,8Z,11Z,14Z,17Z)/20:5(5Z,8Z,11Z,14Z,17Z)/20:4(5Z,8Z,11Z,14Z))
   1,2-Diacyl-sn-glycerol(20:5(5Z,8Z,11Z,14Z,17Z)/20:5(5Z,8Z,11Z,14Z,17Z)) + C20:4-CoA → Coenzyme A + Triacylglycerol (20:5(5Z,8Z,11Z,14Z,17Z)/20:5(5Z,8Z,11Z,14Z,17Z)/20:4(5Z,8Z,11Z,14Z))  (cytosol)
   Genes: PHATRDRAFT_9794 or PHATRDRAFT_49462 or PHATRDRAFT_49544 or PHATRDRAFT_31662

61. Acyl-CoA: diacylglycerol acyltransferase (20:5(5Z,8Z,11Z,14Z,17Z)/20:5(5Z,8Z,11Z,14Z,17Z)/20:5(5Z,8Z,11Z,14Z,17Z))
   Timnodonyl coenzyme A + 1,2-Diacyl-sn-glycerol(20:5(5Z,8Z,11Z,14Z,17Z)/20:5(5Z,8Z,11Z,14Z,17Z)) → Coenzyme A + Triacylglycerol (20:5(5Z,8Z,11Z,14Z,17Z)/20:5(5Z,8Z,11Z,14Z,17Z)/20:5(5Z,8Z,11Z,14Z,17Z))  (cytosol)
   Genes: PHATRDRAFT_9794 or PHATRDRAFT_49462 or PHATRDRAFT_49544 or PHATRDRAFT_31662

62. Phospholipid: diacylglycerol acyltransferase (16:1(9Z)/20:4(5Z,8Z,11Z,14Z)/20:4(5Z,8Z,11Z,14Z))
   Phosphatidylcholine(14:0/20:4(5Z,8Z,11Z,14Z)) + 1,2-Diacyl-sn-glycerol(16:1(9Z)/20:4(5Z,8Z,11Z,14Z)) → 1-14:0-2-lysophosphatidylcholine + Triacylglycerol (16:1(9Z)/20:4(5Z,8Z,11Z,14Z)/20:4(5Z,8Z,11Z,14Z))  (cytosol)
   Genes: PHATRDRAFT_49702

63. Phospholipid: diacylglycerol acyltransferase (16:1(9Z)/20:4(5Z,8Z,11Z,14Z)/20:4(5Z,8Z,11Z,14Z))
   Phosphatidylcholine(16:0/20:4(5Z,8Z,11Z,14Z)) + 1,2-Diacyl-sn-glycerol(16:1(9Z)/20:4(5Z,8Z,11Z,14Z)) → 1-16:0-2-lysophosphatidylcholine + Triacylglycerol (16:1(9Z)/20:4(5Z,8Z,11Z,14Z)/20:4(5Z,8Z,11Z,14Z))  (cytosol)
   Genes: PHATRDRAFT_49702

64. Phospholipid: diacylglycerol acyltransferase (16:1(9Z)/20:4(5Z,8Z,11Z,14Z)/20:4(5Z,8Z,11Z,14Z))
   Phosphatidylcholine(16:1(9Z)/20:4(5Z,8Z,11Z,14Z)) + 1,2-Diacyl-sn-glycerol(16:1(9Z)/20:4(5Z,8Z,11Z,14Z)) → 1-16:1(9Z)-2-lysophosphatidylcholine + Triacylglycerol (16:1(9Z)/20:4(5Z,8Z,11Z,14Z)/20:4(5Z,8Z,11Z,14Z))  (cytosol)
   Genes: PHATRDRAFT_49702

65. Phospholipid: diacylglycerol acyltransferase (16:1(9Z)/20:4(5Z,8Z,11Z,14Z)/20:4(5Z,8Z,11Z,14Z))
   Phosphatidylcholine(18:0/20:4(5Z,8Z,11Z,14Z)) + 1,2-Diacyl-sn-glycerol(16:1(9Z)/20:4(5Z,8Z,11Z,14Z)) → 1-18:0-2-lysophosphatidylcholine + Triacylglycerol (16:1(9Z)/20:4(5Z,8Z,11Z,14Z)/20:4(5Z,8Z,11Z,14Z))  (cytosol)
   Genes: PHATRDRAFT_49702

66. Phospholipid: diacylglycerol acyltransferase (16:1(9Z)/20:4(5Z,8Z,11Z,14Z)/20:4(5Z,8Z,11Z,14Z))
   Phosphatidylcholine(18:2(9Z,12Z)/20:4(5Z,8Z,11Z,14Z)) + 1,2-Diacyl-sn-glycerol(16:1(9Z)/20:4(5Z,8Z,11Z,14Z)) → 1-18:2(9Z,12Z)-2-lysophosphatidylcholine + Triacylglycerol (16:1(9Z)/20:4(5Z,8Z,11Z,14Z)/20:4(5Z,8Z,11Z,14Z))  (cytosol)
   Genes: PHATRDRAFT_49702

67. Phospholipid: diacylglycerol acyltransferase (16:1(9Z)/20:4(5Z,8Z,11Z,14Z)/20:4(5Z,8Z,11Z,14Z))
   Phosphatidylcholine(18:1(9Z)/20:4(5Z,8Z,11Z,14Z)) + 1,2-Diacyl-sn-glycerol(16:1(9Z)/20:4(5Z,8Z,11Z,14Z)) → 1-18:1(9Z)-2-lysophosphatidylcholine + Triacylglycerol (16:1(9Z)/20:4(5Z,8Z,11Z,14Z)/20:4(5Z,8Z,11Z,14Z))  (cytosol)
   Genes: PHATRDRAFT_49702

68. Phospholipid: diacylglycerol acyltransferase (16:1(9Z)/20:4(5Z,8Z,11Z,14Z)/20:4(5Z,8Z,11Z,14Z))
   Phosphatidylcholine(20:5(5Z,8Z,11Z,14Z,17Z)/20:4(5Z,8Z,11Z,14Z)) + 1,2-Diacyl-sn-glycerol(16:1(9Z)/20:4(5Z,8Z,11Z,14Z)) → 1-20:5(5Z,8Z,11Z,14Z,17Z)-2-lysophosphatidylcholine + Triacylglycerol (16:1(9Z)/20:4(5Z,8Z,11Z,14Z)/20:4(5Z,8Z,11Z,14Z))  (cytosol)
   Genes: PHATRDRAFT_49702

69. Phospholipid: diacylglycerol acyltransferase (16:1(9Z)/20:4(5Z,8Z,11Z,14Z)/20:4(5Z,8Z,11Z,14Z))
   Phosphatidylcholine(22:6(4Z,7Z,10Z,13Z,16Z,19Z)/20:4(5Z,8Z,11Z,14Z)) + 1,2-Diacyl-sn-glycerol(16:1(9Z)/20:4(5Z,8Z,11Z,14Z)) → 1-22:6(4Z,7Z,10Z,13Z,16Z,19Z)-2-lysophosphatidylcholine + Triacylglycerol (16:1(9Z)/20:4(5Z,8Z,11Z,14Z)/20:4(5Z,8Z,11Z,14Z))  (cytosol)
   Genes: PHATRDRAFT_49702

70. Phospholipid: diacylglycerol acyltransferase (16:1(9Z)/20:4(5Z,8Z,11Z,14Z)/20:4(5Z,8Z,11Z,14Z))
   1,2-Diacyl-sn-glycerol(16:1(9Z)/20:4(5Z,8Z,11Z,14Z)) + Phosphatidylethanolamine(14:0/20:4(5Z,8Z,11Z,14Z)) → 1-Acyl-sn-glycero-3-phosphoethanolamine (n-C14:0) + Triacylglycerol (16:1(9Z)/20:4(5Z,8Z,11Z,14Z)/20:4(5Z,8Z,11Z,14Z))  (cytosol)
   Genes: PHATRDRAFT_49702

71. Phospholipid: diacylglycerol acyltransferase (16:1(9Z)/20:4(5Z,8Z,11Z,14Z)/20:4(5Z,8Z,11Z,14Z))
   1,2-Diacyl-sn-glycerol(16:1(9Z)/20:4(5Z,8Z,11Z,14Z)) + Phosphatidylethanolamine(16:0/20:4(5Z,8Z,11Z,14Z)) → 1-Acyl-sn-glycero-3-phosphoethanolamine (n-C16:0) + Triacylglycerol (16:1(9Z)/20:4(5Z,8Z,11Z,14Z)/20:4(5Z,8Z,11Z,14Z))  (cytosol)
   Genes: PHATRDRAFT_49702

72. Phospholipid: diacylglycerol acyltransferase (16:1(9Z)/20:4(5Z,8Z,11Z,14Z)/20:4(5Z,8Z,11Z,14Z))
   1,2-Diacyl-sn-glycerol(16:1(9Z)/20:4(5Z,8Z,11Z,14Z)) + Phosphatidylethanolamine(16:1(9Z)/20:4(5Z,8Z,11Z,14Z)) → 1-Acyl-sn-glycero-3-phosphoethanolamine (n-C16:1) + Triacylglycerol (16:1(9Z)/20:4(5Z,8Z,11Z,14Z)/20:4(5Z,8Z,11Z,14Z))  (cytosol)
   Genes: PHATRDRAFT_49702

73. Phospholipid: diacylglycerol acyltransferase (16:1(9Z)/20:4(5Z,8Z,11Z,14Z)/20:4(5Z,8Z,11Z,14Z))
   1,2-Diacyl-sn-glycerol(16:1(9Z)/20:4(5Z,8Z,11Z,14Z)) + Phosphatidylethanolamine(18:0/20:4(5Z,8Z,11Z,14Z)) → 1-Acyl-sn-glycero-3-phosphoethanolamine (n-C18:0) + Triacylglycerol (16:1(9Z)/20:4(5Z,8Z,11Z,14Z)/20:4(5Z,8Z,11Z,14Z))  (cytosol)
   Genes: PHATRDRAFT_49702

74. Phospholipid: diacylglycerol acyltransferase (16:1(9Z)/20:4(5Z,8Z,11Z,14Z)/20:4(5Z,8Z,11Z,14Z))
   1,2-Diacyl-sn-glycerol(16:1(9Z)/20:4(5Z,8Z,11Z,14Z)) + Phosphatidylethanolamine(18:2(9Z,12Z)/20:4(5Z,8Z,11Z,14Z)) → 1-18:2(9Z,12Z)-2-lysophosphatidylethanolamine + Triacylglycerol (16:1(9Z)/20:4(5Z,8Z,11Z,14Z)/20:4(5Z,8Z,11Z,14Z))  (cytosol)
   Genes: PHATRDRAFT_49702

75. Phospholipid: diacylglycerol acyltransferase (16:1(9Z)/20:4(5Z,8Z,11Z,14Z)/20:4(5Z,8Z,11Z,14Z))
   1,2-Diacyl-sn-glycerol(16:1(9Z)/20:4(5Z,8Z,11Z,14Z)) + Phosphatidylethanolamine(18:1(9Z)/20:4(5Z,8Z,11Z,14Z)) → 1-Acyl-sn-glycero-3-phosphoethanolamine (n-C18:1) + Triacylglycerol (16:1(9Z)/20:4(5Z,8Z,11Z,14Z)/20:4(5Z,8Z,11Z,14Z))  (cytosol)
   Genes: PHATRDRAFT_49702

76. Phospholipid: diacylglycerol acyltransferase (16:1(9Z)/20:4(5Z,8Z,11Z,14Z)/20:4(5Z,8Z,11Z,14Z))
   1,2-Diacyl-sn-glycerol(16:1(9Z)/20:4(5Z,8Z,11Z,14Z)) + Phosphatidylethanolamine(20:5(5Z,8Z,11Z,14Z,17Z)/20:4(5Z,8Z,11Z,14Z)) → 1-20:5(5Z,8Z,11Z,14Z,17Z)-2-lysophosphatidylethanolamine + Triacylglycerol (16:1(9Z)/20:4(5Z,8Z,11Z,14Z)/20:4(5Z,8Z,11Z,14Z))  (cytosol)
   Genes: PHATRDRAFT_49702

77. Phospholipid: diacylglycerol acyltransferase (16:1(9Z)/20:4(5Z,8Z,11Z,14Z)/20:4(5Z,8Z,11Z,14Z))
   1,2-Diacyl-sn-glycerol(16:1(9Z)/20:4(5Z,8Z,11Z,14Z)) + Phosphatidylethanolamine(22:6(4Z,7Z,10Z,13Z,16Z,19Z)/20:4(5Z,8Z,11Z,14Z)) → 1-22:6(4Z,7Z,10Z,13Z,16Z,19Z)-2-lysophosphatidylethanolamine + Triacylglycerol (16:1(9Z)/20:4(5Z,8Z,11Z,14Z)/20:4(5Z,8Z,11Z,14Z))  (cytosol)
   Genes: PHATRDRAFT_49702

78. Phospholipid: diacylglycerol acyltransferase (16:1(9Z)/14:0/18:3(6Z,9Z,12Z))
   1,2-Diacyl-sn-glycerol(16:1(9Z)/14:0) + Phosphatidylcholine(14:0/18:3(6Z,9Z,12Z)) → 1-14:0-2-lysophosphatidylcholine + Triacylglycerol (16:1(9Z)/14:0/18:3(6Z,9Z,12Z))  (cytosol)
   Genes: PHATRDRAFT_49702

79. Phospholipid: diacylglycerol acyltransferase (16:1(9Z)/14:0/18:3(6Z,9Z,12Z))
   1,2-Diacyl-sn-glycerol(16:1(9Z)/14:0) + Phosphatidylcholine(16:0/18:3(6Z,9Z,12Z)) → 1-16:0-2-lysophosphatidylcholine + Triacylglycerol (16:1(9Z)/14:0/18:3(6Z,9Z,12Z))  (cytosol)
   Genes: PHATRDRAFT_49702

80. Phospholipid: diacylglycerol acyltransferase (16:1(9Z)/14:0/18:3(6Z,9Z,12Z))
   1,2-Diacyl-sn-glycerol(16:1(9Z)/14:0) + Phosphatidylcholine(16:1(9Z)/18:3(6Z,9Z,12Z)) → 1-16:1(9Z)-2-lysophosphatidylcholine + Triacylglycerol (16:1(9Z)/14:0/18:3(6Z,9Z,12Z))  (cytosol)
   Genes: PHATRDRAFT_49702

81. Phospholipid: diacylglycerol acyltransferase (16:1(9Z)/14:0/18:3(6Z,9Z,12Z))
   1,2-Diacyl-sn-glycerol(16:1(9Z)/14:0) + Phosphatidylcholine(18:0/18:3(6Z,9Z,12Z)) → 1-18:0-2-lysophosphatidylcholine + Triacylglycerol (16:1(9Z)/14:0/18:3(6Z,9Z,12Z))  (cytosol)
   Genes: PHATRDRAFT_49702

82. Phospholipid: diacylglycerol acyltransferase (16:1(9Z)/14:0/18:3(6Z,9Z,12Z))
   1,2-Diacyl-sn-glycerol(16:1(9Z)/14:0) + Phosphatidylcholine(18:2(9Z,12Z)/18:3(6Z,9Z,12Z)) → 1-18:2(9Z,12Z)-2-lysophosphatidylcholine + Triacylglycerol (16:1(9Z)/14:0/18:3(6Z,9Z,12Z))  (cytosol)
   Genes: PHATRDRAFT_49702

83. Phospholipid: diacylglycerol acyltransferase (16:1(9Z)/14:0/18:3(6Z,9Z,12Z))
   1,2-Diacyl-sn-glycerol(16:1(9Z)/14:0) + Phosphatidylcholine(18:1(9Z)/18:3(6Z,9Z,12Z)) → 1-18:1(9Z)-2-lysophosphatidylcholine + Triacylglycerol (16:1(9Z)/14:0/18:3(6Z,9Z,12Z))  (cytosol)
   Genes: PHATRDRAFT_49702

84. Phospholipid: diacylglycerol acyltransferase (16:1(9Z)/14:0/18:3(6Z,9Z,12Z))
   1,2-Diacyl-sn-glycerol(16:1(9Z)/14:0) + Phosphatidylcholine(20:5(5Z,8Z,11Z,14Z,17Z)/18:3(6Z,9Z,12Z)) → 1-20:5(5Z,8Z,11Z,14Z,17Z)-2-lysophosphatidylcholine + Triacylglycerol (16:1(9Z)/14:0/18:3(6Z,9Z,12Z))  (cytosol)
   Genes: PHATRDRAFT_49702

85. Phospholipid: diacylglycerol acyltransferase (16:1(9Z)/14:0/18:3(6Z,9Z,12Z))
   1,2-Diacyl-sn-glycerol(16:1(9Z)/14:0) + Phosphatidylcholine(22:6(4Z,7Z,10Z,13Z,16Z,19Z)/18:3(6Z,9Z,12Z)) → 1-22:6(4Z,7Z,10Z,13Z,16Z,19Z)-2-lysophosphatidylcholine + Triacylglycerol (16:1(9Z)/14:0/18:3(6Z,9Z,12Z))  (cytosol)
   Genes: PHATRDRAFT_49702

86. Phospholipid: diacylglycerol acyltransferase (16:1(9Z)/14:0/18:3(6Z,9Z,12Z))
   1,2-Diacyl-sn-glycerol(16:1(9Z)/14:0) + Phosphatidylethanolamine(14:0/18:3(6Z,9Z,12Z)) → 1-Acyl-sn-glycero-3-phosphoethanolamine (n-C14:0) + Triacylglycerol (16:1(9Z)/14:0/18:3(6Z,9Z,12Z))  (cytosol)
   Genes: PHATRDRAFT_49702

87. Phospholipid: diacylglycerol acyltransferase (16:1(9Z)/14:0/18:3(6Z,9Z,12Z))
   1,2-Diacyl-sn-glycerol(16:1(9Z)/14:0) + Phosphatidylethanolamine(16:0/18:3(6Z,9Z,12Z)) → 1-Acyl-sn-glycero-3-phosphoethanolamine (n-C16:0) + Triacylglycerol (16:1(9Z)/14:0/18:3(6Z,9Z,12Z))  (cytosol)
   Genes: PHATRDRAFT_49702

88. Phospholipid: diacylglycerol acyltransferase (16:1(9Z)/14:0/18:3(6Z,9Z,12Z))
   1,2-Diacyl-sn-glycerol(16:1(9Z)/14:0) + Phosphatidylethanolamine(16:1(9Z)/18:3(6Z,9Z,12Z)) → 1-Acyl-sn-glycero-3-phosphoethanolamine (n-C16:1) + Triacylglycerol (16:1(9Z)/14:0/18:3(6Z,9Z,12Z))  (cytosol)
   Genes: PHATRDRAFT_49702

89. Phospholipid: diacylglycerol acyltransferase (16:1(9Z)/14:0/18:3(6Z,9Z,12Z))
   1,2-Diacyl-sn-glycerol(16:1(9Z)/14:0) + Phosphatidylethanolamine(18:0/18:3(6Z,9Z,12Z)) → 1-Acyl-sn-glycero-3-phosphoethanolamine (n-C18:0) + Triacylglycerol (16:1(9Z)/14:0/18:3(6Z,9Z,12Z))  (cytosol)
   Genes: PHATRDRAFT_49702

90. Phospholipid: diacylglycerol acyltransferase (16:1(9Z)/14:0/18:3(6Z,9Z,12Z))
   1,2-Diacyl-sn-glycerol(16:1(9Z)/14:0) + Phosphatidylethanolamine(18:2(9Z,12Z)/18:3(6Z,9Z,12Z)) → 1-18:2(9Z,12Z)-2-lysophosphatidylethanolamine + Triacylglycerol (16:1(9Z)/14:0/18:3(6Z,9Z,12Z))  (cytosol)
   Genes: PHATRDRAFT_49702

91. Phospholipid: diacylglycerol acyltransferase (16:1(9Z)/14:0/18:3(6Z,9Z,12Z))
   1,2-Diacyl-sn-glycerol(16:1(9Z)/14:0) + Phosphatidylethanolamine(18:1(9Z)/18:3(6Z,9Z,12Z)) → 1-Acyl-sn-glycero-3-phosphoethanolamine (n-C18:1) + Triacylglycerol (16:1(9Z)/14:0/18:3(6Z,9Z,12Z))  (cytosol)
   Genes: PHATRDRAFT_49702

92. Phospholipid: diacylglycerol acyltransferase (16:1(9Z)/14:0/18:3(6Z,9Z,12Z))
   1,2-Diacyl-sn-glycerol(16:1(9Z)/14:0) + Phosphatidylethanolamine(20:5(5Z,8Z,11Z,14Z,17Z)/18:3(6Z,9Z,12Z)) → 1-20:5(5Z,8Z,11Z,14Z,17Z)-2-lysophosphatidylethanolamine + Triacylglycerol (16:1(9Z)/14:0/18:3(6Z,9Z,12Z))  (cytosol)
   Genes: PHATRDRAFT_49702

93. Phospholipid: diacylglycerol acyltransferase (16:1(9Z)/14:0/18:3(6Z,9Z,12Z))
   1,2-Diacyl-sn-glycerol(16:1(9Z)/14:0) + Phosphatidylethanolamine(22:6(4Z,7Z,10Z,13Z,16Z,19Z)/18:3(6Z,9Z,12Z)) → 1-22:6(4Z,7Z,10Z,13Z,16Z,19Z)-2-lysophosphatidylethanolamine + Triacylglycerol (16:1(9Z)/14:0/18:3(6Z,9Z,12Z))  (cytosol)
   Genes: PHATRDRAFT_49702

94. Phospholipid: diacylglycerol acyltransferase (16:0/16:0/18:3(6Z,9Z,12Z))
   1,2-Diacyl-sn-glycerol (dihexadecanoyl, n-C16:0) + Phosphatidylcholine(14:0/18:3(6Z,9Z,12Z)) → 1-14:0-2-lysophosphatidylcholine + Triacylglycerol (16:0/16:0/18:3(6Z,9Z,12Z))  (cytosol)
   Genes: PHATRDRAFT_49702

95. Phospholipid: diacylglycerol acyltransferase (16:0/16:0/18:3(6Z,9Z,12Z))
   1,2-Diacyl-sn-glycerol (dihexadecanoyl, n-C16:0) + Phosphatidylcholine(16:0/18:3(6Z,9Z,12Z)) → 1-16:0-2-lysophosphatidylcholine + Triacylglycerol (16:0/16:0/18:3(6Z,9Z,12Z))  (cytosol)
   Genes: PHATRDRAFT_49702

96. Phospholipid: diacylglycerol acyltransferase (16:0/16:0/18:3(6Z,9Z,12Z))
   1,2-Diacyl-sn-glycerol (dihexadecanoyl, n-C16:0) + Phosphatidylcholine(16:1(9Z)/18:3(6Z,9Z,12Z)) → 1-16:1(9Z)-2-lysophosphatidylcholine + Triacylglycerol (16:0/16:0/18:3(6Z,9Z,12Z))  (cytosol)
   Genes: PHATRDRAFT_49702

97. Phospholipid: diacylglycerol acyltransferase (16:0/16:0/18:3(6Z,9Z,12Z))
   1,2-Diacyl-sn-glycerol (dihexadecanoyl, n-C16:0) + Phosphatidylcholine(18:0/18:3(6Z,9Z,12Z)) → 1-18:0-2-lysophosphatidylcholine + Triacylglycerol (16:0/16:0/18:3(6Z,9Z,12Z))  (cytosol)
   Genes: PHATRDRAFT_49702

98. Phospholipid: diacylglycerol acyltransferase (16:0/16:0/18:3(6Z,9Z,12Z))
   1,2-Diacyl-sn-glycerol (dihexadecanoyl, n-C16:0) + Phosphatidylcholine(18:2(9Z,12Z)/18:3(6Z,9Z,12Z)) → 1-18:2(9Z,12Z)-2-lysophosphatidylcholine + Triacylglycerol (16:0/16:0/18:3(6Z,9Z,12Z))  (cytosol)
   Genes: PHATRDRAFT_49702

99. Phospholipid: diacylglycerol acyltransferase (16:0/16:0/18:3(6Z,9Z,12Z))
   1,2-Diacyl-sn-glycerol (dihexadecanoyl, n-C16:0) + Phosphatidylcholine(18:1(9Z)/18:3(6Z,9Z,12Z)) → 1-18:1(9Z)-2-lysophosphatidylcholine + Triacylglycerol (16:0/16:0/18:3(6Z,9Z,12Z))  (cytosol)
   Genes: PHATRDRAFT_49702

100. Phospholipid: diacylglycerol acyltransferase (16:0/16:0/18:3(6Z,9Z,12Z))
   1,2-Diacyl-sn-glycerol (dihexadecanoyl, n-C16:0) + Phosphatidylcholine(20:5(5Z,8Z,11Z,14Z,17Z)/18:3(6Z,9Z,12Z)) → 1-20:5(5Z,8Z,11Z,14Z,17Z)-2-lysophosphatidylcholine + Triacylglycerol (16:0/16:0/18:3(6Z,9Z,12Z))  (cytosol)
   Genes: PHATRDRAFT_49702

101. Phospholipid: diacylglycerol acyltransferase (16:0/16:0/18:3(6Z,9Z,12Z))
   1,2-Diacyl-sn-glycerol (dihexadecanoyl, n-C16:0) + Phosphatidylcholine(22:6(4Z,7Z,10Z,13Z,16Z,19Z)/18:3(6Z,9Z,12Z)) → 1-22:6(4Z,7Z,10Z,13Z,16Z,19Z)-2-lysophosphatidylcholine + Triacylglycerol (16:0/16:0/18:3(6Z,9Z,12Z))  (cytosol)
   Genes: PHATRDRAFT_49702

102. Phospholipid: diacylglycerol acyltransferase (16:0/16:0/18:3(6Z,9Z,12Z))
   1,2-Diacyl-sn-glycerol (dihexadecanoyl, n-C16:0) + Phosphatidylethanolamine(14:0/18:3(6Z,9Z,12Z)) → 1-Acyl-sn-glycero-3-phosphoethanolamine (n-C14:0) + Triacylglycerol (16:0/16:0/18:3(6Z,9Z,12Z))  (cytosol)
   Genes: PHATRDRAFT_49702

103. Phospholipid: diacylglycerol acyltransferase (16:0/16:0/18:3(6Z,9Z,12Z))
   1,2-Diacyl-sn-glycerol (dihexadecanoyl, n-C16:0) + Phosphatidylethanolamine(16:0/18:3(6Z,9Z,12Z)) → 1-Acyl-sn-glycero-3-phosphoethanolamine (n-C16:0) + Triacylglycerol (16:0/16:0/18:3(6Z,9Z,12Z))  (cytosol)
   Genes: PHATRDRAFT_49702

104. Phospholipid: diacylglycerol acyltransferase (16:0/16:0/18:3(6Z,9Z,12Z))
   1,2-Diacyl-sn-glycerol (dihexadecanoyl, n-C16:0) + Phosphatidylethanolamine(16:1(9Z)/18:3(6Z,9Z,12Z)) → 1-Acyl-sn-glycero-3-phosphoethanolamine (n-C16:1) + Triacylglycerol (16:0/16:0/18:3(6Z,9Z,12Z))  (cytosol)
   Genes: PHATRDRAFT_49702

105. Phospholipid: diacylglycerol acyltransferase (16:0/16:0/18:3(6Z,9Z,12Z))
   1,2-Diacyl-sn-glycerol (dihexadecanoyl, n-C16:0) + Phosphatidylethanolamine(18:0/18:3(6Z,9Z,12Z)) → 1-Acyl-sn-glycero-3-phosphoethanolamine (n-C18:0) + Triacylglycerol (16:0/16:0/18:3(6Z,9Z,12Z))  (cytosol)
   Genes: PHATRDRAFT_49702